methylglyoxal degradation V in an organism or community that the file does not name
Subsystem of filtered-Reactions.tbl (DriesClose/Validation-PaRMMoSaHN), a genome-scale metabolic model of an organism or community that the file does not name. It holds 4 reactions and 5 genes.

1. (S)-Lactate:ferricytochrome-c 2-oxidoreductase, EC 1.1.2.3
   2 Cytochrome c3+ + L-Lactate -> 2 H+ + Pyruvate + 2 Cytochrome c2+  (cytosol)
   Genes: EABAIN_06735

2. lactaldehyde:NADP+ oxidoreductase, EC 1.1.1.283
   NADP + Lactaldehyde <-> H+ + NADPH + 2-Oxopropanal  (cytosol)
   Genes: EABAIN_01540 or EABAIN_01890 or EABAIN_06590 or EABAIN_10490
   KEGG R02260; MetaNetX MNXR101010

3. (S)-Lactaldehyde:NADP+ oxidoreductase, EC 1.1.1.283
   H+ + NADPH + 2-Oxopropanal -> NADP + L-Lactaldehyde  (cytosol)
   Genes: EABAIN_01540 or EABAIN_01890 or EABAIN_06590 or EABAIN_10490
   KEGG R02260; MetaNetX MNXR101010

4. lactaldehyde:NADP+ oxidoreductase, EC 1.1.1.283
   NADP + D-Lactaldehyde <-> H+ + NADPH + 2-Oxopropanal  (cytosol)
   Genes: EABAIN_01540 or EABAIN_01890 or EABAIN_06590 or EABAIN_10490